Pentose phosphate pathway in Pseudomonas putida NBRC 14164
Subsystem of AGORA2 Pseudomonas putida NBRC 14164, a genome-scale metabolic model of Pseudomonas putida NBRC 14164, version 2.01. It holds 20 reactions and 16 genes.
Reactions are grouped by the subsystem they have in other AGORA2 strains.

1. Deoxyribokinase, EC 2.7.1.15
   ATP + 2-deoxy-D-ribose => 2-deoxy-D-ribose 5-phosphate(2-) + ADP + H+  (cytoplasm)
   Genes: rbsK [PP4_RS09695]

2. Sedoheptulose 1,7-bisphosphate D-glyceraldehyde-3-phosphate-lyase, EC 4.1.2.13
   Sedoheptulose 1,7-bisphosphate <=> Dihydroxyacetone phosphate + D-Erythrose 4-phosphate  (cytoplasm)
   Genes: fba [PP4_RS25330]

3. Transaldolase, EC 2.2.1.2
   Glyceraldehyde 3-phosphate + Sedoheptulose 7-phosphate <=> D-Erythrose 4-phosphate + D-Fructose 6-phosphate  (cytoplasm)
   Genes: tal [PP4_RS18525]

4. Transketolase, EC 2.2.1.1
   D-Erythrose 4-phosphate + D-xylulose 5-phosphate(2-) <=> D-Fructose 6-phosphate + Glyceraldehyde 3-phosphate  (cytoplasm)
   Genes: tkt [PP4_RS25355]

5. Transketolase, EC 2.2.1.1
   alpha-D-Ribose 5-phosphate + D-xylulose 5-phosphate(2-) <=> Glyceraldehyde 3-phosphate + Sedoheptulose 7-phosphate  (cytoplasm)
   Genes: tkt [PP4_RS25355]

6. D-Glucono-1,5-lactone lactonohydrolase, EC 3.1.1.17
   Gluconolactone + H2O <=> D-gluconate + H+  (cytoplasm)
   Genes: PP4_RS05685

7. gluconate 2-dehydrogenase (acceptor), EC 1.1.99.3
   FAD + D-gluconate => 2-Dehydro-D-gluconate + FADH2  (cytoplasm)
   Genes: PP4_RS13990 or PP4_RS13995 or PP4_RS13985

8. gluconokinase, EC 2.7.1.12
   ATP + D-gluconate => 6-Phospho-D-gluconate + ADP + H+  (cytoplasm)
   Genes: PP4_RS14240

9. 6-phosphogluconate dehydratase, EC 4.2.1.12
   6-Phospho-D-gluconate => 2-Dehydro-3-deoxy-D-gluconate 6-phosphate + H2O  (cytoplasm)
   Genes: edd [PP4_RS21685]

10. 2-dehydro-3-deoxy-phosphogluconate aldolase, EC 4.1.2.14
   2-Dehydro-3-deoxy-D-gluconate 6-phosphate => Glyceraldehyde 3-phosphate + Pyruvate  (cytoplasm)

11. Phosphogluconate Dehydrogenase, EC 1.1.1.351, 1.1.1.44
   6-Phospho-D-gluconate + NADP+ => CO2 + NADPH + D-ribulose 5-phosphate(2-)  (cytoplasm)
   Genes: gnd [PP4_RS08710]

12. Ribulose 5-Phosphate 3-Epimerase, EC 5.1.3.1
   D-ribulose 5-phosphate(2-) <=> D-xylulose 5-phosphate(2-)  (cytoplasm)
   Genes: rpe [PP4_RS02270]

13. Ribose-5-Phosphate Isomerase, EC 5.3.1.6
   alpha-D-Ribose 5-phosphate <=> D-ribulose 5-phosphate(2-)  (cytoplasm)
   Genes: rpiA [PP4_RS26275]

14. phosphogluconate dehydrogenase, NAD-dependent
   6-Phospho-D-gluconate + NAD+ => CO2 + NADH + D-ribulose 5-phosphate(2-)  (cytoplasm)
   Genes: gnd [PP4_RS08710]

15. beta-D-Glucose-6-phosphateNADP+ 1-oxoreductase, EC 1.1.1.49
   beta-D-glucose 6-phosphate + NADP+ <=> 6-phospho-D-glucono-1,5-lactone + H+ + NADPH  (cytoplasm)
   Genes: zwf [PP4_RS08715] or zwf [PP4_RS27255] or zwf [PP4_RS21630]

16. Glucose 6-Phosphate Dehydrogenase, EC 1.1.1.363, 1.1.1.49
   D-Glucose 6-phosphate + NADP+ <=> 6-phospho-D-glucono-1,5-lactone + H+ + NADPH  (cytoplasm)
   Genes: zwf [PP4_RS27255] or zwf [PP4_RS21630] or zwf [PP4_RS08715]

17. 6-Phosphogluconolactonase, EC 3.1.1.31
   6-phospho-D-glucono-1,5-lactone + H2O => 6-Phospho-D-gluconate + H+  (cytoplasm)
   Genes: pgl [PP4_RS21625]

18. Glucose dehydrogenase (ubiquinone-8 as acceptor), periplasmatic
   D-glucose [periplasm] + H2O [periplasm] + Ubiquinone-8 [cytoplasm] => D-gluconate [periplasm] + H+ [periplasm] + Ubiquinol-8 [cytoplasm]

19. Ribokinase, EC 2.7.1.15
   ATP + D-ribose => ADP + H+ + alpha-D-Ribose 5-phosphate  (cytoplasm)
   Genes: rbsK [PP4_RS09695]

20. Phosphoribosylpyrophosphate Synthetase, EC 2.7.6.1
   ATP + alpha-D-Ribose 5-phosphate <=> AMP + H+ + 5-Phospho-alpha-D-ribose 1-diphosphate  (cytoplasm)
   Genes: PP4_RS22915

Genes: PP4_RS13990, PP4_RS13995, PP4_RS13985, rbsK, edd, fba, PP4_RS05685, zwf, gnd, PP4_RS14240, pgl, PP4_RS22915, rpe, rpiA, tal, tkt